Pathway: Sphingolipid metabolism - Vibrio cholerae O1 El Tor FJ147
KEGG pathway vcf00600
Organism: Vibrio cholerae O1 El Tor FJ147 (Prokaryotes > Bacteria > other Gammaproteobacteria > Vibrio)
Projected from a reference pathway through KEGG orthologs, so not all of it need apply to this organism.
Class: Metabolism > Lipid metabolism

## Reactions
- Digalactosylceramide => Galactosylceramide. Digalactosylceramide + H2O <=> Galactosylceramide + D-Galactose (R04019, EC 3.2.1.22). Catalysed by alpha-galactosidase: IR04_13670.
- Lactosylceramide => Glucosylceramide. Lactosylceramide + H2O <=> Glucosylceramide + D-Galactose (R03355, EC 3.2.1.23). Catalysed by beta-galactosidase: lacZ (IR04_16795).
- Gangliotriaosylceramide-II3 sulfate => Lactosylceramide sulfate. Gangliotriaosylceramide-II3 sulfate + H2O <=> Lactosylceramide sulfate + N-Acetyl-D-galactosamine (R12963, EC 3.2.1.52). Catalysed by hexosaminidase: IR04_08015, IR04_16240.
- Globoside => alpha-D-Galactosyl-(1->4)-beta-D-galactosyl-(1->4)-beta-D-glucosyl-(1<->1)-ceramide. alpha-D-Galactosyl-(1->4)-beta-D-galactosyl-(1->4)-beta-D-glucosyl-(1<->1)-ceramide + N-Acetyl-D-galactosamine <=> Globoside + H2O (R04184, EC 3.2.1.52). Catalysed by hexosaminidase: IR04_08015, IR04_16240.
- alpha-D-Galactosyl-(1->4)-beta-D-galactosyl-(1->4)-beta-D-glucosyl-(1<->1)-ceramide => Lactosylceramide. alpha-D-Galactosyl-(1->4)-beta-D-galactosyl-(1->4)-beta-D-glucosyl-(1<->1)-ceramide + H2O <=> D-Galactose + Lactosylceramide (R03618, EC 3.2.1.22). Catalysed by alpha-galactosidase: IR04_13670.
- N-Acetyl-D-galactosaminyl-(N-acetylneuraminyl)-D-galactosyl-D-glucosylceramide => GM3. N-Acetyl-D-galactosaminyl-(N-acetylneuraminyl)-D-galactosyl-D-glucosylceramide + H2O <=> GM3 + N-Acetyl-D-galactosamine (R04586, EC 3.2.1.52). Catalysed by hexosaminidase: IR04_08015, IR04_16240.
- GA2 => Lactosylceramide. GA2 + H2O <=> Lactosylceramide + N-Acetyl-D-galactosamine (R03492, EC 3.2.1.52). Catalysed by hexosaminidase: IR04_08015, IR04_16240.
